Path2Models BMID000000140692: Nicotinate and nicotinamide metabolism
Organism: Ignicoccus hospitalis (strain KIN4/I / DSM 18386 / JCM 14125)
13 reactions and 13 genes.
The model assigns no subsystems; reactions are grouped by the KEGG pathway of their KEGG reaction, so a group may be only a fragment of its pathway. Arrows are two-way because the pipeline did not curate directions.

reaction | equation | compartment | EC | gene rule | PMID
L-aspartate:NADP+ oxidoreductase (deaminating) | H(+) + H(+) + Iminoaspartate + NADPH <=> L-aspartate(1-) + NADP(+) | intracellular | 1.4.1.21 | IGNI_RS06975 [Igni_1349] | -
L-aspartate:NAD+ oxidoreductase (deaminating) | H(+) + H(+) + NADH(2-) + Iminoaspartate <=> L-aspartate(1-) + NAD(+) | intracellular | 1.4.1.21 | IGNI_RS06975 [Igni_1349] | -
L-aspartate:oxygen oxidoreductase | H(+) + hydrogen peroxide + Iminoaspartate <=> dioxygen + L-aspartate(1-) | intracellular | 1.4.3.16 | IGNI_RS06975 [Igni_1349] | -
deamido-NAD+:ammonia ligase (AMP-forming) | H(+) + diphosphate(3-) + AMP + NAD(+) <=> NH4(+) + ATP + deamido-NAD(2-) | intracellular | 6.3.1.5, 6.3.5.1 | IGNI_RS07220 [Igni_1391] or MetaCyc_GHYN_1439_MONOMER | -
ATP:nicotinamide-nucleotide adenylyltransferase | H(+) + nicotinate beta-D-ribonucleotide + ATP <=> diphosphate(3-) + deamido-NAD(2-) | intracellular | 2.7.7.1, 2.7.7.18 | IGNI_RS04875 [Igni_0948] | -
Deamido-NAD+:L-glutamine amido-ligase (AMP-forming) | H2O + ATP + deamido-NAD(2-) + L-glutamine zwitterion <=> H(+) + diphosphate(3-) + AMP + NAD(+) + L-glutamate | intracellular | 6.3.1.5, 6.3.5.1 | IGNI_RS07220 [Igni_1391] or MetaCyc_GHYN_1439_MONOMER | -
ATP:nicotinamide-nucleotide adenylyltransferase | H(+) + ATP + beta-nicotinamide D-ribonucleotide <=> diphosphate(3-) + NAD(+) | intracellular | 2.7.7.1, 2.7.7.18 | IGNI_RS04875 [Igni_0948] or MetaCyc_GHYN_974_MONOMER | -
ATP:NAD+ 2'-phosphotransferase | H(+) + NADP(+) + ADP <=> ATP + NAD(+) | intracellular | 2.7.1.23 | IGNI_RS02775 [Igni_0536] or MetaCyc_GHYN_552_MONOMER | -
NADPH:NAD+ oxidoreductase | NADPH + NAD(+) <=> NADH(2-) + NADP(+) | intracellular | 1.6.1.1, 1.6.1.2 | IGNI_RS02775 [Igni_0536] | -
NAD+ phosphohydrolase | H2O + NAD(+) <=> 2 H(+) + AMP + beta-nicotinamide D-ribonucleotide | intracellular | 3.6.1.22, 3.6.1.9, 6.5.1.2 | MetaCyc_GHYN_996_MONOMER | -
Nicotinate-nucleotide:pyrophosphate phosphoribosyltransferase (carboxylating) | 2 H(+) + 5-phosphoribosyl diphosphate + quinolinate(2-) <=> diphosphate(3-) + CO(2) + nicotinate beta-D-ribonucleotide | intracellular | 2.4.2.19 | nadC [Igni_1350] or MetaCyc_GHYN_1392_MONOMER | -
Nicotinate D-ribonucleotide:diphosphate phosphoribosyltransferase | H(+) + nicotinate + 5-phosphoribosyl diphosphate <=> diphosphate(3-) + nicotinate beta-D-ribonucleotide | intracellular | 2.4.2.11 | IGNI_RS00125 [Igni_0021] or MetaCyc_GHYN_23_MONOMER | -
glycerone phosphate:iminosuccinate alkyltransferase (cyclizing) | Iminoaspartate + glycerone phosphate <=> 2 H2O + quinolinate(2-) + phosphate | intracellular | 2.5.1.72 | nadA [Igni_0641] | -

Genes: IGNI_RS06975, nadA, nadC, MetaCyc_GHYN_1392_MONOMER, IGNI_RS04875, IGNI_RS07220, MetaCyc_GHYN_1439_MONOMER, IGNI_RS00125, MetaCyc_GHYN_23_MONOMER, MetaCyc_GHYN_974_MONOMER, IGNI_RS02775, MetaCyc_GHYN_552_MONOMER, MetaCyc_GHYN_996_MONOMER